Streptomycin biosynthesis in Dictyoglomus thermophilum (strain ATCC 35947 / DSM 3960 / H-6-12)
Subsystem of Path2Models BMID000000140912, a genome-scale metabolic model of Dictyoglomus thermophilum (strain ATCC 35947 / DSM 3960 / H-6-12). It holds 8 reactions and 17 genes.
The model assigns no subsystems; reactions are grouped by the KEGG pathway of their KEGG reaction, so a group may be only a fragment of its pathway. Arrows are two-way because the pipeline did not curate directions.

1. ATP:D-glucose 6-phosphotransferase (MNXR2720_i), EC 2.7.1.1, 2.7.1.2
   H(+) + beta-D-glucose 6-phosphate(2-) + ADP <-> ATP + D-glucopyranose  (intracellular)
   Genes: DICTH_0734 or DICTH_0988 or DICTH_1572

2. dTDP-6-deoxy-L-talose:NADP+ 4-oxidoreductase (MNXR19172_i), EC 1.1.1.133, 1.1.1.134
   H(+) + dTDP-4-dehydro-6-deoxy-L-mannose(2-) + NADPH <-> NADP(+) + dTDP-6-deoxy-beta-L-mannose  (intracellular)
   Genes: DICTH_0150 or DICTH_0328 or MetaCyc_GHF9_148_MONOMER or MetaCyc_GHF9_326_MONOMER

3. dTDP-4-dehydro-6-deoxy-D-glucose 3,5-epimerase (MNXR20325_i), EC 5.1.3.13
   dTDP-4-dehydro-6-deoxy-L-mannose(2-) <-> dTDP-4-dehydro-6-deoxy-alpha-D-glucose  (intracellular)
   Genes: DICTH_0149 or MetaCyc_GHF9_147_MONOMER

4. dTDPglucose 4,6-hydro-lyase (MNXR5009_i), EC 4.2.1.46
   H2O + dTDP-4-dehydro-6-deoxy-alpha-D-glucose <-> dTDP-alpha-D-glucose  (intracellular)
   Genes: DICTH_0151 or MetaCyc_GHF9_149_MONOMER

5. dTTP:alpha-D-glucose-1-phosphate thymidylyltransferase (MNXR31449_i), EC 2.7.7.24, 2.7.7.33
   H(+) + diphosphate(3-) + dTDP-alpha-D-glucose <-> H(+) + dTTP(3-) + alpha-D-glucose 1-phosphate(2-)  (intracellular)
   Genes: DICTH_0148 or MetaCyc_GHF9_1509_MONOMER or MetaCyc_GHF9_146_MONOMER

6. alpha-D-Glucose 1-phosphate 1,6-phosphomutase (MNXR53829_i), EC 5.4.2.2, 5.4.2.5
   beta-D-glucose 6-phosphate(2-) <-> alpha-D-glucose 1-phosphate(2-)  (intracellular)
   Genes: DICTH_1769

7. 1D-myo-inositol-3-phosphate lyase (isomerizing) (MNXR60386_i), EC 5.5.1.4
   beta-D-glucose 6-phosphate(2-) <-> 1D-myo-inositol 3-phosphate(2-)  (intracellular)

8. 1D-myo-Inositol 3-phosphate phosphohydrolase (MNXR3546_i), EC 3.1.3.25
   H2O + 1D-myo-inositol 3-phosphate(2-) <-> myo-inositol + phosphate  (intracellular)
   Genes: DICTH_0748 or MetaCyc_GHF9_741_MONOMER